One subsystem of GCA_000010425.1 (dienerlab/2026_strain_course), a genome-scale metabolic model of an organism or community that the file does not name: 37 reactions and 1 gene.

- D-Glucose + ATP => H+ + ADP + D-glucose-6-phosphate in the cytosol. ATP:D-glucose 6-phosphotransferase (EC 2.7.1.1, 2.7.1.2), encoded by AP009256_1_995. KEGG R00299; MetaNetX MNXR100612.
- D-Glucose + ITP => H+ + D-glucose-6-phosphate + IDP in the cytosol. ITP:D-glucose 6-phosphotransferase (EC 2.7.1.1, 2.7.1.2), encoded by AP009256_1_995. KEGG R00725; MetaNetX MNXR105324.
- ATP + D-Fructose => H+ + ADP + D-fructose-6-phosphate in the cytosol. ATP:D-fructose 6-phosphotransferase (EC 2.7.1.1, 2.7.1.2), encoded by AP009256_1_995. KEGG R00760; MetaNetX MNXR106668.
- D-Fructose + ITP => H+ + IDP + D-fructose-6-phosphate in the cytosol. ITP:D-fructose 6-phosphotransferase (EC 2.7.1.1, 2.7.1.2), encoded by AP009256_1_995. KEGG R00876; MetaNetX MNXR106729.
- D-Glucose + dATP => H+ + D-glucose-6-phosphate + dADP in the cytosol. dATP:D-glucose 6-phosphotransferase (EC 2.7.1.1, 2.7.1.2), encoded by AP009256_1_995. KEGG R01139; MetaNetX MNXR105325.
- D-Fructose + dATP => H+ + D-fructose-6-phosphate + dADP in the cytosol. dATP:D-fructose 6-phosphotransferase (EC 2.7.1.1, 2.7.1.2), encoded by AP009256_1_995. KEGG R01140; MetaNetX MNXR106836.
- ATP + D-Mannose => H+ + ADP + D-mannose-6-phosphate in the cytosol. ATP:D-mannose 6-phosphotransferase (EC 2.7.1.1, 2.7.1.2), encoded by AP009256_1_995. KEGG R01326; MetaNetX MNXR95795.
- ITP + D-Mannose => H+ + IDP + D-mannose-6-phosphate in the cytosol. ITP:D-mannose 6-phosphotransferase (EC 2.7.1.1, 2.7.1.2), encoded by AP009256_1_995. KEGG R01327; MetaNetX MNXR105328.
- dATP + D-Mannose => H+ + dADP + D-mannose-6-phosphate in the cytosol. dATP:D-mannose 6-phosphotransferase (EC 2.7.1.1, 2.7.1.2), encoded by AP009256_1_995. KEGG R01330; MetaNetX MNXR105329.
- beta-D-Glucose + ATP => H+ + ADP + beta-D-Glucose 6-phosphate in the cytosol. ATP:beta-D-glucose 6-phosphotransferase (EC 2.7.1.1, 2.7.1.2), encoded by AP009256_1_995. KEGG R01600; MetaNetX MNXR107081.
- ATP + GLUM => H+ + ADP + D-Glucosamine phosphate in the cytosol. ATP:D-glucosamine 6-phosphotransferase (EC 2.7.1.1, 2.7.1.2), encoded by AP009256_1_995. KEGG R01961; MetaNetX MNXR100613.
- ITP + GLUM => H+ + IDP + D-Glucosamine phosphate in the cytosol. ITP:D-glucosamine 6-phosphotransferase (EC 2.7.1.1, 2.7.1.2), encoded by AP009256_1_995. KEGG R01964; MetaNetX MNXR105330.
- dATP + GLUM => H+ + D-Glucosamine phosphate + dADP in the cytosol. dATP:D-glucosamine 6-phosphotransferase (EC 2.7.1.1, 2.7.1.2), encoded by AP009256_1_995. KEGG R01965; MetaNetX MNXR105331.
- ATP + D-Hexose => ADP + D-Hexose 6-phosphate in the cytosol. ATP:D-hexose 6-phosphotransferase (EC 2.7.1.1, 2.7.1.2), encoded by AP009256_1_995. KEGG R02848; MetaNetX MNXR107773.
- ITP + D-Hexose => IDP + D-Hexose 6-phosphate in the cytosol. ITP:D-hexose 6-phosphotransferase (EC 2.7.1.1, 2.7.1.2), encoded by AP009256_1_995. KEGG R02849; MetaNetX MNXR107774.
- dATP + D-Hexose => dADP + D-Hexose 6-phosphate in the cytosol. dATP:D-hexose 6-phosphotransferase (EC 2.7.1.1, 2.7.1.2), encoded by AP009256_1_995. KEGG R02850; MetaNetX MNXR107775.
- ATP + Sorbitol => H+ + ADP + Sorbitol 6-phosphate in the cytosol. ATP:D-hexose 6-phosphotransferase (EC 2.7.1.1, 2.7.1.2), encoded by AP009256_1_995. KEGG R02865; MetaNetX MNXR107786.
- ITP + Sorbitol => H+ + IDP + Sorbitol 6-phosphate in the cytosol. ITP:D-hexose 6-phosphotransferase (EC 2.7.1.1, 2.7.1.2), encoded by AP009256_1_995. KEGG R02867; MetaNetX MNXR107788.
- Sorbitol + dATP => H+ + dADP + Sorbitol 6-phosphate in the cytosol. dATP:D-hexose 6-phosphotransferase (EC 2.7.1.1, 2.7.1.2), encoded by AP009256_1_995. KEGG R02868; MetaNetX MNXR107789.
- ITP + ALPHA-D-GLUCOSE => H+ + IDP + 6-O-phosphonato-alpha-D-glucopyranose in the cytosol. ITP:D-glucose 6-phosphotransferase (EC 2.7.1.1, 2.7.1.2), encoded by AP009256_1_995.
- beta-D-Glucose + ITP => H+ + IDP + beta-D-Glucose 6-phosphate in the cytosol. ITP:D-glucose 6-phosphotransferase (EC 2.7.1.1, 2.7.1.2), encoded by AP009256_1_995.
- ATP + D-Fructose => H+ + ADP + 6-O-phosphonato-beta-D-fructofuranose in the cytosol. ATP:D-fructose 6-phosphotransferase (EC 2.7.1.1, 2.7.1.2), encoded by AP009256_1_995.
- D-Fructose + ITP => H+ + IDP + 6-O-phosphonato-beta-D-fructofuranose in the cytosol. ITP:D-fructose 6-phosphotransferase (EC 2.7.1.1, 2.7.1.2), encoded by AP009256_1_995.
- dATP + ALPHA-D-GLUCOSE => H+ + dADP + 6-O-phosphonato-alpha-D-glucopyranose in the cytosol. dATP:D-glucose 6-phosphotransferase (EC 2.7.1.1, 2.7.1.2), encoded by AP009256_1_995.
- beta-D-Glucose + dATP => H+ + dADP + beta-D-Glucose 6-phosphate in the cytosol. dATP:D-glucose 6-phosphotransferase (EC 2.7.1.1, 2.7.1.2), encoded by AP009256_1_995.
- D-Fructose + dATP => H+ + dADP + 6-O-phosphonato-beta-D-fructofuranose in the cytosol. dATP:D-fructose 6-phosphotransferase (EC 2.7.1.1, 2.7.1.2), encoded by AP009256_1_995.
- ATP + ALPHA-D-MANNOSE => H+ + ADP + D-mannose-6-phosphate in the cytosol. ATP:D-mannose 6-phosphotransferase (EC 2.7.1.1, 2.7.1.2), encoded by AP009256_1_995.
- ATP + beta-D-Mannose => H+ + ADP + D-mannose-6-phosphate in the cytosol. ATP:D-mannose 6-phosphotransferase (EC 2.7.1.1, 2.7.1.2), encoded by AP009256_1_995.
- ITP + ALPHA-D-MANNOSE => H+ + IDP + D-mannose-6-phosphate in the cytosol. ITP:D-mannose 6-phosphotransferase (EC 2.7.1.1, 2.7.1.2), encoded by AP009256_1_995.
- ITP + beta-D-Mannose => H+ + IDP + D-mannose-6-phosphate in the cytosol. ITP:D-mannose 6-phosphotransferase (EC 2.7.1.1, 2.7.1.2), encoded by AP009256_1_995.
- dATP + ALPHA-D-MANNOSE => H+ + dADP + D-mannose-6-phosphate in the cytosol. dATP:D-mannose 6-phosphotransferase (EC 2.7.1.1, 2.7.1.2), encoded by AP009256_1_995.
- dATP + beta-D-Mannose => H+ + dADP + D-mannose-6-phosphate in the cytosol. dATP:D-mannose 6-phosphotransferase (EC 2.7.1.1, 2.7.1.2), encoded by AP009256_1_995.
- ATP + ALPHA-D-GLUCOSE => H+ + ADP + 6-O-phosphonato-alpha-D-glucopyranose in the cytosol. ATP:alpha-D-glucose 6-phosphotransferase (EC 2.7.1.1, 2.7.1.2), encoded by AP009256_1_995.
- ATP + beta-D-Glucosamine => H+ + ADP + D-Glucosamine phosphate in the cytosol. ATP:D-glucosamine 6-phosphotransferase (EC 2.7.1.1, 2.7.1.2), encoded by AP009256_1_995.
- ITP + beta-D-Glucosamine => H+ + IDP + D-Glucosamine phosphate in the cytosol. ITP:D-glucosamine 6-phosphotransferase (EC 2.7.1.1, 2.7.1.2), encoded by AP009256_1_995.
- dATP + beta-D-Glucosamine => H+ + D-Glucosamine phosphate + dADP in the cytosol. dATP:D-glucosamine 6-phosphotransferase (EC 2.7.1.1, 2.7.1.2), encoded by AP009256_1_995.
- ATP + FRUCTOSE => H+ + ADP + 6-O-phosphonato-beta-D-fructofuranose in the cytosol. ATP:D-fructose 6-phosphotransferase (EC 2.7.1.1, 2.7.1.2), encoded by AP009256_1_995.

Subsystem: trehalose degradation II (cytosolic)